LF_bin_3_pep (JianfengLiu1/Biohydrogen_GEMs_iMeta): Reactions with no subsystem
Organism: an organism or community that the file does not name
134 reactions and 4 genes.

1. Cysteine lyase (nadph) (CYSLY3)
   L-Cysteine + H+ + Nicotinamide adenine dinucleotide phosphate - reduced => L-Alanine + Hydrogen sulfide + Nicotinamide adenine dinucleotide phosphate  (cytosol)
   Genes: LF_bin_3_GM000132
   MetaNetX MNXR97005

2. Biomass reaction (Growth)
   0.000223 10-Formyltetrahydrofolate + 0.513689 L-Alanine + 0.000223 S-Adenosyl-L-methionine + 0.295792 L-Arginine + 0.241055 L-Asparagine + 0.241055 L-Aspartate + 54.1248 ATP + 0.005205 Calcium + 0.005205 Chloride + 0.000576 Coenzyme A + 0.0001 Co2+ + 0.133508 CTP + 0.000709 Copper + 0.09158 L-Cysteine + 0.026166 DATP + 0.027017 DCTP + 0.027017 DGTP + 0.026166 DTTP + 0.000223 Flavin adenine dinucleotide oxidized + 0.006715 Fe2+ + 0.007808 Iron (Fe3+) + 0.26316 L-Glutamine + 0.26316 L-Glutamate + 0.612638 Glycine + 0.215096 GTP + 48.6015 H2O + 0.094738 L-Histidine + 0.290529 L-Isoleucine + 0.195193 Potassium + 0.450531 L-Leucine + 0.343161 L-Lysine + 0.153686 L-Methionine + 0.008675 Magnesium + 0.000223 5,10-Methylenetetrahydrofolate + 0.000691 Manganese + 0.0001 Menaquinol 8 + 0.001831 Nicotinamide adenine dinucleotide + 0.000447 Nicotinamide adenine dinucleotide phosphate + 0.185265 L-Phenylalanine + 0.221055 L-Proline + 0.000223 Pyridoxal 5'-phosphate + 0.000223 Riboflavin C17H20N4O6 + 0.215792 L-Serine + 0.004338 Sulfate + 0.000223 5,6,7,8-Tetrahydrofolate + 0.000223 Thiamine diphosphate + 0.253687 L-Threonine + 0.056843 L-Tryptophan + 0.137896 L-Tyrosine + 0.1 Undecaprenyl-diphospho-N-acetylmuramoyl-(N-acetylglucosamine)-L-ala-D-glu-meso-2,6-diaminopimeloyl-D-ala-D-ala + 0.144104 UTP + 0.423162 L-Valine + 0.000341 Zinc => 53.95 ADP + 53.95 H+ + 53.9457 Phosphate + 0.773903 Diphosphate  (cytosol)

3. Hydroxymethylbilane synthase (HMBS_1)
   H2O + 4 Porphobilinogen => 4 H+ + Hydroxymethylbilane + 4 Ammonia  (cytosol)
   Genes: LF_bin_3_GM001182

4. NADH oxidase (NOX), EC 1.6.3.1, 1.6.3.3
   H+ + Nicotinamide adenine dinucleotide - reduced + O2 => Hydrogen peroxide + Nicotinamide adenine dinucleotide  (cytosol)
   Genes: LF_bin_3_GM000278 and LF_bin_3_GM001033
   Rhea 11264, 11265; KEGG R07171; MetaNetX MNXR102010

5. Meso-2,6-Diaminoheptanedioate exchange (EX_26dap__M_e)
   Meso-2,6-Diaminoheptanedioate <=>  (extracellular space)

6. 3'-AMP exchange (EX_3amp_e)
   3 AMP <=>  (extracellular space)

7. 3'-GMP exchange (EX_3gmp_e)
   Guanosine 3 phosphate <=>  (extracellular space)

8. 3'-UMP exchange (EX_3ump_e)
   3 UMP <=>  (extracellular space)

9. Exchange of 4-ammoniobutanal (EX_4abutn_e)
   4-Aminobutanal <=>  (extracellular space)

10. L-alanine-D-glutamate-meso-2,6-diaminoheptanedioate-D-alanine exchange (EX_LalaDgluMdapDala_e)
   L-alanine-D-glutamate-meso-2,6-diaminoheptanedioate-D-alanine <=>  (extracellular space)

11. L-alanine-D-glutamate-meso-2,6-diaminoheptanedioate exchange (EX_LalaDgluMdap_e)
   L-alanine-D-glutamate-meso-2,6-diaminoheptanedioate <=>  (extracellular space)

12. EX_abg4_e
   4-aminobenzoate-glutamate <=>  (extracellular space)

13. Acetaldehyde exchange (EX_acald_e)
   Acetaldehyde <=>  (extracellular space)

14. N-Acetyl-D-glucosamine 1-phosphate exchange (EX_acgam1p_e)
   N-Acetyl-D-glucosamine 1-phosphate <=>  (extracellular space)

15. EX actn R LPAREN e RPAREN (EX_actn__R_e)
   R Acetoin <=>  (extracellular space)

16. Adenine exchange (EX_ade_e)
   Adenine <=>  (extracellular space)

17. Ala L asp L exchange (EX_ala_L_asp__L_e)
   Ala L asp L <=>  (extracellular space)

18. Ala L glu L exchange (EX_ala_L_glu__L_e)
   Ala L glu L <=>  (extracellular space)

19. EX_ala_L_thr__L_e
   Ala-L-Thr-L <=>  (extracellular space)

20. L-Alanine exchange (EX_ala__L_e)
   L-Alanine <=>  (extracellular space)

21. Ala-gln exchange (EX_ala_gln_e)
   Ala-Gln <=>  (extracellular space)

22. Ala-His exchange (EX_ala_his_e)
   Ala-His <=>  (extracellular space)

23. Ala-leu exchange (EX_ala_leu_e)
   Ala-Leu <=>  (extracellular space)

24. L-alanylglycine exchange (EX_alagly_e)
   L-alanylglycine <=>  (extracellular space)

25. N-Acetyl-D-glucosamine(anhydrous)N-Acetylmuramic acid exchange (EX_anhgm_e)
   N-Acetyl-D-glucosamine(anhydrous)N-Acetylmuramic acid <=>  (extracellular space)

26. L-Arginine exchange (EX_arg__L_e)
   L-Arginine <=>  (extracellular space)

27. L-Asparagine exchange (EX_asn__L_e)
   L-Asparagine <=>  (extracellular space)

28. L-Aspartate exchange (EX_asp__L_e)
   L-Aspartate <=>  (extracellular space)

29. Biotin exchange (EX_btn_e)
   Biotin <=>  (extracellular space)

30. Benzoate exchange (EX_bz_e)
   Benzoate <=>  (extracellular space)

31. Calcium exchange (EX_ca2_e), EC 3.6.3.8
   Calcium <=>  (extracellular space)

32. Cellulose (n=4 repeating units) exchange (EX_cell4_e)
   Cellulose (n=4 repeating units) <=>  (extracellular space)

33. Cys-Gly exchange (EX_cgly_e)
   Cys Gly <=>  (extracellular space)

34. Choline exchange (EX_chol_e)
   Choline <=>  (extracellular space)

35. Citrate exchange (EX_cit_e)
   Citrate <=>  (extracellular space)

36. Chloride exchange (EX_cl_e)
   Chloride <=>  (extracellular space)

37. CO2 exchange (EX_co2_e)
   CO2 <=>  (extracellular space)

38. EX co LPAREN e RPAREN (EX_co_e)
   Carbon monoxide <=>  (extracellular space)

39. Co2+ exchange (EX_cobalt2_e)
   Co2+ <=>  (extracellular space)

40. Cu2+ exchange (EX_cu2_e)
   Copper <=>  (extracellular space)

41. L-Cysteine exchange (EX_cys__L_e)
   L-Cysteine <=>  (extracellular space)

42. L Cystine exchange (EX_cyst__L_e)
   L-Cystathionine <=>  (extracellular space)

43. Decanoate (n-C10:0) exchange (EX_dca_e)
   Decanoate (n-C10:0) <=>  (extracellular space)

44. Dodecanoate (n-C12:0) exchange (EX_ddca_e)
   Dodecanoate (n-C12:0) <=>  (extracellular space)

45. Deoxy D Ribose exchange (EX_drib_e)
   Deoxyribose <=>  (extracellular space)

46. DTMP exchange (EX_dtmp_e)
   DTMP <=>  (extracellular space)

47. Fe2+ exchange (EX_fe2_e)
   Fe2+ <=>  (extracellular space)

48. Fe3+ exchange (EX_fe3_e)
   Iron (Fe3+) <=>  (extracellular space)

49. Fe(III)dicitrate exchange (EX_fe3dcit_e)
   Fe(III)dicitrate <=>  (extracellular space)

50. Ferrypyoverdine  P putida KT2440 specific  exchange (EX_fe3pyovd_kt_e)
   Ferrypyoverdine P putida KT2440 specific <=>  (extracellular space)

51. Formate exchange (EX_for_e)
   Formate <=>  (extracellular space)

52. D-Glucosamine 6-phosphate exchange (EX_gam6p_e)
   D-Glucosamine 6-phosphate <=>  (extracellular space)

53. Glycolaldehyde exchange (EX_gcald_e)
   Glycolaldehyde <=>  (extracellular space)

54. L-Glutamine exchange (EX_gln__L_e)
   L-Glutamine <=>  (extracellular space)

55. L-Glutamate exchange (EX_glu__L_e)
   L-Glutamate <=>  (extracellular space)

56. Gly asn L exchange (EX_gly_asn__L_e)
   Gly asn L <=>  (extracellular space)

57. Gly asp L exchange (EX_gly_asp__L_e)
   Gly asp L <=>  (extracellular space)

58. Gly-cys exchange (EX_gly_cys_e)
   Gly-Cys <=>  (extracellular space)

59. Glycine exchange (EX_gly_e)
   Glycine <=>  (extracellular space)

60. EX_gly_gln_e
   Gly-Gln <=>  (extracellular space)

61. Gly glu L exchange (EX_gly_glu__L_e)
   Gly glu L <=>  (extracellular space)

62. EX_gly_leu_e
   Gly-Leu <=>  (extracellular space)

63. Gly-met exchange (EX_gly_met_e)
   Gly-Met <=>  (extracellular space)

64. Gly-Phe exchange (EX_gly_phe_e)
   Gly-Phe <=>  (extracellular space)

65. Gly pro L exchange (EX_gly_pro__L_e)
   Gly pro L C7H12N2O3 <=>  (extracellular space)

66. Gly-tyr exchange (EX_gly_tyr_e)
   Gly-Tyr <=>  (extracellular space)

67. D-Glyceraldehyde exchange (EX_glyald_e)
   D-Glyceraldehyde <=>  (extracellular space)

68. Glycine betaine exchange (EX_glyb_e)
   Glycine betaine <=>  (extracellular space)

69. Glycerol exchange (EX_glyc_e)
   Glycerol <=>  (extracellular space)

70. EX_glyglygln_e
   Glycine-glycine-glutamine tripeptide <=>  (extracellular space)

71. Reduced glutathione exchange (EX_gthrd_e)
   Reduced glutathione <=>  (extracellular space)

72. H2 exchange (EX_h2_e)
   Hydrogen <=>  (extracellular space)

73. H2O exchange (EX_h2o_e)
   H2O <=>  (extracellular space)

74. Hydrogen sulfide exchange (EX_h2s_e)
   Hydrogen sulfide <=>  (extracellular space)

75. H+ exchange (EX_h_e)
   H+ <=>  (extracellular space)

76. Hexadecanoate (n-C16:0) exchange (EX_hdca_e)
   Hexadecanoate (n-C16:0) <=>  (extracellular space)

77. Hexadecenoate (n-C16:1) exchange (EX_hdcea_e)
   Hexadecenoate (n-C16:1) <=>  (extracellular space)

78. L-Histidine exchange (EX_his__L_e)
   L-Histidine <=>  (extracellular space)

79. Hexanoate (n-C6:0) exchange (EX_hxa_e)
   Hexanoate (n-C6:0) <=>  (extracellular space)

80. Hypoxanthine exchange (EX_hxan_e)
   Hypoxanthine <=>  (extracellular space)

81. L-Isoleucine exchange (EX_ile__L_e)
   L-Isoleucine <=>  (extracellular space)

82. Myo-Inositol exchange (EX_inost_e)
   Myo-Inositol <=>  (extracellular space)

83. EX_istfrnA_e
   Iron bound extracellular staphyloferrin A <=>  (extracellular space)

84. EX_istfrnB_e
   Iron bound extracellular staphyloferrin B <=>  (extracellular space)

85. EX_ival_e
   Isovalerate <=>  (extracellular space)

86. K+ exchange (EX_k_e)
   Potassium <=>  (extracellular space)

87. L-Leucine exchange (EX_leu__L_e)
   L-Leucine <=>  (extracellular space)

88. L-Lysine exchange (EX_lys__L_e)
   L-Lysine <=>  (extracellular space)

89. EX_lysglugly_e
   Lysine-glutamine-glycine tripeptide <=>  (extracellular space)

90. Maltotriose exchange (EX_malttr_e)
   Maltotriose <=>  (extracellular space)

91. Methanol exchange (EX_meoh_e)
   Methanol <=>  (extracellular space)

92. Met L ala L exchange (EX_met_L_ala__L_e)
   Met L ala L C8H16N2O3S <=>  (extracellular space)

93. D-Methionine exchange (EX_met__D_e)
   D-Methionine <=>  (extracellular space)

94. L-Methionine exchange (EX_met__L_e)
   L-Methionine <=>  (extracellular space)

95. L methionine R oxide exchange (EX_metox__R_e)
   L methionine R oxide <=>  (extracellular space)

96. Mg exchange (EX_mg2_e)
   Magnesium <=>  (extracellular space)

97. Mn2+ exchange (EX_mn2_e)
   Manganese <=>  (extracellular space)

98. Nicotinamide exchange (EX_ncam_e)
   Nicotinamide <=>  (extracellular space)

99. Ammonia exchange (EX_nh4_e)
   Ammonium <=>  (extracellular space)

100. NMN exchange (EX_nmn_e)
   NMN <=>  (extracellular space)

101. Nitrite exchange (EX_no2_e)
   Nitrite <=>  (extracellular space)

102. O2 exchange (EX_o2_e)
   O2 <=>  (extracellular space)

103. Octadecenoate (n-C18:1) exchange (EX_ocdcea_e)
   Octadecenoate (n-C18:1) <=>  (extracellular space)

104. Octanoate (n-C8:0) exchange (EX_octa_e)
   Octanoate (n-C8:0) <=>  (extracellular space)

105. Orotate exchange (EX_orot_e)
   Orotate <=>  (extracellular space)

106. L-Phenylalanine exchange (EX_phe__L_e)
   L-Phenylalanine <=>  (extracellular space)

107. Phosphate exchange (EX_pi_e)
   Phosphate <=>  (extracellular space)

108. (R)-Pantothenate exchange (EX_pnto__R_e)
   (R)-Pantothenate <=>  (extracellular space)

109. L-Proline exchange (EX_pro__L_e)
   L-Proline <=>  (extracellular space)

110. EX_prohisglu_e
   Proline-histidine-glutamine tripeptide <=>  (extracellular space)

111. Putrescine exchange (EX_ptrc_e)
   Putrescine <=>  (extracellular space)

112. Pyoverdine  P putida specific  exchange (EX_pyovd_kt_e)
   Pyoverdine P putida specific <=>  (extracellular space)

113. D-Ribose exchange (EX_rib__D_e)
   D-Ribose <=>  (extracellular space)

114. Riboflavin exchange (EX_ribflv_e)
   Riboflavin C17H20N4O6 <=>  (extracellular space)

115. EX s LPAREN e RPAREN (EX_s_e)
   Sulfur <=>  (extracellular space)

116. L-Serine exchange (EX_ser__L_e)
   L-Serine <=>  (extracellular space)

117. EX_serglugly_e
   Serine-glutamine-glycine tripeptide <=>  (extracellular space)

118. Sulfate exchange (EX_so4_e)
   Sulfate <=>  (extracellular space)

119. Spermidine exchange (EX_spmd_e)
   Spermidine <=>  (extracellular space)

120. EX_stfrnA_e
   Staphyloferrin A <=>  (extracellular space)

121. EX_stfrnB_e
   Staphyloferrin B <=>  (extracellular space)

122. Thiamin exchange (EX_thm_e)
   Thiamin <=>  (extracellular space)

123. L-Threonine exchange (EX_thr__L_e)
   L-Threonine <=>  (extracellular space)

124. L-Tryptophan exchange (EX_trp__L_e)
   L-Tryptophan <=>  (extracellular space)

125. Tetradecanoate (n-C14:0) exchange (EX_ttdca_e)
   Tetradecanoate (n-C14:0) <=>  (extracellular space)

126. Tetradecenoate (n-C14:1) exchange (EX_ttdcea_e)
   Tetradecenoate (n-C14:1) <=>  (extracellular space)

127. L-Tyrosine exchange (EX_tyr__L_e)
   L-Tyrosine <=>  (extracellular space)

128. Undecaprenyl diphosphate exchange (EX_udcpdp_e)
   Undecaprenyl diphosphate <=>  (extracellular space)

129. Undecaprenyl phosphate exchange (EX_udcpp_e)
   Undecaprenyl phosphate <=>  (extracellular space)

130. Uracil exchange (EX_ura_e)
   Uracil <=>  (extracellular space)

131. Urea exchange (EX_urea_e)
   Urea <=>  (extracellular space)

132. L-Valine exchange (EX_val__L_e)
   L-Valine <=>  (extracellular space)

133. Xanthine exchange (EX_xan_e)
   Xanthine <=>  (extracellular space)

134. Zinc exchange (EX_zn2_e)
   Zinc <=>  (extracellular space)

Genes: LF_bin_3_GM000132, LF_bin_3_GM001182, LF_bin_3_GM000278, LF_bin_3_GM001033